Pathway: Cysteine and methionine metabolism - Streptococcus agalactiae ILRI112
KEGG pathway sagr00270
Organism: Streptococcus agalactiae ILRI112 (Prokaryotes > Bacteria > Bacilli > Streptococcus)
The steps and any description are KEGG's general ones. This genome's genes are matched to them by orthology.
Class: Metabolism > Amino acid metabolism

[Cysteine biosynthesis, serine => cysteine (module M00021, complete in this genome)]
(1) L-Serine <=> O-Acetyl-L-serine. L-Serine + Acetyl-CoA <=> O-Acetyl-L-serine + CoA (R00586, EC 2.3.1.30). Catalysed by serine O-acetyltransferase: SAIL_2710.
(2) O-Acetyl-L-serine + Hydrogen sulfide => L-Cysteine. O-Acetyl-L-serine + Hydrogen sulfide <=> L-Cysteine + Acetate (R00897, EC 2.5.1.47). Catalysed by cysteine synthase: SAIL_4090.

[Methionine biosynthesis, aspartate => homoserine => methionine (module M00017, partly present)]
(1) L-Aspartate => 4-Phospho-L-aspartate. ATP + L-Aspartate <=> ADP + 4-Phospho-L-aspartate (R00480, EC 2.7.2.4). Catalysed by aspartate kinase: SAIL_4190.
(2) 4-Phospho-L-aspartate => L-Aspartate 4-semialdehyde. L-Aspartate 4-semialdehyde + Orthophosphate + NADP+ <=> 4-Phospho-L-aspartate + NADPH + H+ (R02291, EC 1.2.1.11). Catalysed by aspartate-semialdehyde dehydrogenase: SAIL_11660.
(3) L-Aspartate 4-semialdehyde <=> L-Homoserine. L-Homoserine + NAD+ <=> L-Aspartate 4-semialdehyde + NADH + H+ (R01773, EC 1.1.1.3). Catalysed by homoserine dehydrogenase: SAIL_12330. Alternatively: L-Homoserine + NADP+ <=> L-Aspartate 4-semialdehyde + NADPH + H+ (R01775, EC 1.1.1.3). Catalysed by homoserine dehydrogenase: SAIL_12330.
(4) L-Homoserine <=> O-Succinyl-L-homoserine. Reaction R01777. No gene is listed for this step.
(5) O-Succinyl-L-homoserine => L-Cystathionine. Reaction R03260. No gene is listed for this step.
(6) From the product of step 3: L-Homoserine => O-Phospho-L-homoserine. ATP + L-Homoserine <=> ADP + O-Phospho-L-homoserine (R01771, EC 2.7.1.39). Catalysed by homoserine kinase: SAIL_12320.
(7) O-Phospho-L-homoserine => L-Cystathionine. Reaction R13363. No gene is listed for this step.
(8) L-Cystathionine => L-Homocysteine. L-Cystathionine + H2O <=> L-Homocysteine + Ammonia + Pyruvate (R01286, EC 4.4.1.13). Catalysed by cysteine-S-conjugate beta-lyase: SAIL_16400.
(9) L-Homocysteine => L-Methionine. 5-Methyltetrahydrofolate + L-Homocysteine <=> Tetrahydrofolate + L-Methionine (R00946, EC 2.1.1.13). Catalysed by methionine synthase / methylenetetrahydrofolate reductase (NADH): SAIL_20500, SAIL_20510. Alternatively: 5-Methyltetrahydropteroyltri-L-glutamate + L-Homocysteine <=> Tetrahydropteroyltri-L-glutamate + L-Methionine (R04405, EC 2.1.1.14). Catalysed by 5-methyltetrahydropteroyltriglutamate--homocysteine methyltransferase: SAIL_20520.

[Cysteine biosynthesis, methionine => cysteine (module M00609, partly present)]
(1) L-Methionine => S-Adenosyl-L-methionine. Orthophosphate + Diphosphate + S-Adenosyl-L-methionine <=> ATP + L-Methionine + H2O (R00177, EC 2.5.1.6). Catalysed by S-adenosylmethionine synthetase: SAIL_9760.
(2) S-Adenosyl-L-methionine => S-Adenosyl-L-homocysteine. Reaction R10404. No gene is listed for this step.
(3) S-Adenosyl-L-homocysteine => S-Ribosyl-L-homocysteine. S-Adenosyl-L-homocysteine + H2O <=> S-Ribosyl-L-homocysteine + Adenine (R00194, EC 3.2.2.9). Catalysed by adenosylhomocysteine nucleosidase: SAIL_15930.
(4) S-Ribosyl-L-homocysteine => L-Homocysteine. S-Ribosyl-L-homocysteine <=> (S)-4,5-Dihydroxypentane-2,3-dione + L-Homocysteine (R01291, EC 4.4.1.21). Catalysed by S-ribosylhomocysteine lyase: SAIL_3770.
(5) L-Homocysteine => L-Cystathionine. Reaction R10305. No gene is listed for this step.
(6) L-Cystathionine <=> L-Cysteine. Reaction R01001. No gene is listed for this step.

[Further reactions]
5'-Methylthioadenosine => 5-Methylthio-D-ribose. 5'-Methylthioadenosine + H2O <=> Adenine + 5-Methylthio-D-ribose (R01401, EC 3.2.2.9). Catalysed by adenosylhomocysteine nucleosidase: SAIL_15930.
S-Adenosyl-L-methionine => S-Adenosyl-L-homocysteine. S-Adenosyl-L-methionine + DNA cytosine <=> S-Adenosyl-L-homocysteine + 5-Methylcytosine in DNA (R04858, EC 2.1.1.37). Catalysed by DNA (cytosine-5)-methyltransferase 1: SAIL_6790, SAIL_7040, SAIL_7470.
L-Homocysteine => L-Methionine. S-Methyl-L-methionine + L-Homocysteine <=> 2 L-Methionine (R11063, EC 2.1.1.10). Catalysed by homocysteine S-methyltransferase: SAIL_13500.
2-Oxobutanoate <=> (S)-2-Aminobutanoate. (S)-2-Aminobutanoate + 2-Oxoglutarate <=> 2-Oxobutanoate + L-Glutamate (R10991, EC 2.6.1.42). Catalysed by branched-chain amino acid aminotransferase: SAIL_12720.
L-Cysteine <=> Pyruvate. L-Cysteine + H2O <=> Hydrogen sulfide + Pyruvate + Ammonia (R00782, EC 4.4.1.13). Catalysed by cysteine-S-conjugate beta-lyase: SAIL_16400.
Mercaptopyruvate => 3-Mercaptolactate. 3-Mercaptolactate + NAD+ <=> Mercaptopyruvate + NADH + H+ (R03104, EC 1.1.1.27). Catalysed by L-lactate dehydrogenase: SAIL_10770, SAIL_1900.
L-Cystine => Thiocysteine. L-Cystine + H2O <=> Pyruvate + Ammonia + Thiocysteine (R02408, EC 4.4.1.13). Catalysed by cysteine-S-conjugate beta-lyase: SAIL_16400.
L-Serine => Dehydroalanine. L-Serine <=> Dehydroalanine + H2O (R00590, EC 4.3.1.17). Catalysed by L-serine dehydratase: SAIL_21400, SAIL_21410.
O-Phospho-L-serine <=> 3-Phosphonooxypyruvate. O-Phospho-L-serine + 2-Oxoglutarate <=> 3-Phosphonooxypyruvate + L-Glutamate (R04173, EC 2.6.1.52). Catalysed by phosphoserine aminotransferase: SAIL_16230.
3-Phosphonooxypyruvate <=> 3-Phospho-D-glycerate. 3-Phospho-D-glycerate + NAD+ <=> 3-Phosphonooxypyruvate + NADH + H+ (R01513, EC 1.1.1.95). Catalysed by D-3-phosphoglycerate dehydrogenase / 2-oxoglutarate reductase: SAIL_16200.
O-Phospho-L-serine => L-Cysteine. O-Phospho-L-serine + Hydrogen sulfide <=> L-Cysteine + Orthophosphate (R07274, EC 2.5.1.47). Catalysed by cysteine synthase: SAIL_4090.
L-Methionine S-oxide => L-Methionine. L-Methionine + Thioredoxin disulfide + H2O <=> L-Methionine S-oxide + Thioredoxin (R02025, EC 1.8.4.14). Catalysed by L-methionine (R)-S-oxide reductase: SAIL_9720.

[Modules complete in this genome]
Cysteine biosynthesis, serine => cysteine (M00021)
